One subsystem of Model Exported from COBRA Toolbox (hongzhonglu/yeast_GEM_multi_omics_analysis), a genome-scale metabolic model of Saccharomyces cerevisiae S288C: 15 reactions and 1 gene.

reaction | equation | compartment | EC | gene rule | PMID
H2O transport, cytoplasm-mitochondrial membrane | H2O (s_0803) ⇌ H2O (s_3226) | cytoplasm | - | - | -
carbon dioxide transport, cytoplasm-mitochondrial membrane | CO2 (s_0456) ⇌ CO2 (s_3129) | cytoplasm | - | - | -
palmitoleoyl-CoA transport, cytoplasm-mitochondrial membrane | palmitoleoyl-CoA(4-) (s_2877) ⇌ palmitoleoyl-CoA(4-) (s_3320) | cytoplasm | - | - | -
oleoyl-CoA transport, cytoplasm-mitochondrial membrane | oleoyl-CoA (s_1262) ⇌ oleoyl-CoA (s_3322) | cytoplasm | - | - | -
diglyceride (1-16:0, 2-16:1) transport, mitochondrial membrane-cytoplasm | diglyceride (1-16:0, 2-16:1) (s_3521) ⇌ diglyceride (1-16:0, 2-16:1) (s_3497) | cytoplasm | - | - | -
diglyceride (1-16:1, 2-16:1) transport, mitochondrial membrane-cytoplasm | diglyceride (1-16:1, 2-16:1) (s_3522) ⇌ diglyceride (1-16:1, 2-16:1) (s_3500) | cytoplasm | - | - | -
diglyceride (1-18:0, 2-16:1) transport, mitochondrial membrane-cytoplasm | diglyceride (1-18:0, 2-16:1) (s_3523) ⇌ diglyceride (1-18:0, 2-16:1) (s_3502) | cytoplasm | - | - | -
diglyceride (1-18:1, 2-16:1) transport, mitochondrial membrane-cytoplasm | diglyceride (1-18:1, 2-16:1) (s_3524) ⇌ diglyceride (1-18:1, 2-16:1) (s_3504) | cytoplasm | - | - | -
diglyceride (1-16:0, 2-18:1) transport, mitochondrial membrane-cytoplasm | diglyceride (1-16:0, 2-18:1) (s_3525) ⇌ diglyceride (1-16:0, 2-18:1) (s_3506) | cytoplasm | - | - | -
diglyceride (1-16:1, 2-18:1) transport, mitochondrial membrane-cytoplasm | diglyceride (1-16:1, 2-18:1) (s_3526) ⇌ diglyceride (1-16:1, 2-18:1) (s_3508) | cytoplasm | - | - | -
palmitate transport, mitochondrial membrane-cytoplasm | palmitate (s_3271) ⇌ palmitate (s_1286) | cytoplasm | - | - | -
stearate transport, mitochondrial membrane-cytoplasm | stearate (s_3277) ⇌ stearate (s_1449) | cytoplasm | - | - | -
coenzyme A transport, mitochondrial membrane-cytoplasm | CoA (s_3321) ⇌ CoA (s_0529) | cytoplasm | - | LEU5 | -
phosphatidylglycerol transport | phosphatidylglycerol backbone (s_3736) → phosphatidylglycerol backbone (s_3737) | cytoplasm | - | - | -
cardiolipin transport | cardiolipin backbone (s_3738) → cardiolipin backbone (s_3739) | cytoplasm | - | - | -

Subsystem: Transport [c, mm]